One subsystem of 1261068.4 (emmamglass/bacterialvaginosis_interactions), a genome-scale metabolic model of Gardnerella vaginalis JCP8151B: 4 reactions and 2 genes.
The model file names no subsystems; reactions are grouped by the subsystem or pathway that their identifiers have in BiGG, VMH, KEGG or MetaCyc, so a group may be only a fragment of its pathway.
The model names genes by KEGG entries, such as gvh:HMPREF9231_0704. These are probably homologs, not this organism's own genes.

reaction | equation | compartment | EC | gene rule | PMID
O-Phospho-4-hydroxy-L-threonine phospho-lyase (adding water) | 4-(Phosphonooxy)-threonine + H2O => 4-Hydroxy-L-threonine + Phosphate | cytosol | 4.2.3.1 | gvh:HMPREF9231_0704 | -
PYRIDOXINE-4-DEHYDROGENASE-RXN | Pyridoxol + NADP <=> Pyridoxal + NADPH + H+ | cytosol | 1.1.1.65 | gvg:HMPREF0421_20336 | -
ATP:pyridoxal 5'-phosphotransferase | ATP + Pyridoxal <=> ADP + Pyridoxal phosphate + H+ | cytosol | 2.7.1.35 | - | -
Pyridoxal 5-Phosphate Synthase | L-Glutamine + Glyceraldehyde3-phosphate + D-Ribulose5-phosphate => Pyridoxal phosphate + 3 H2O + Phosphate + L-Glutamate + H+ | cytosol | - | - | -

Genes: gvh:HMPREF9231_0704, gvg:HMPREF0421_20336

Subsystem: Vitamin B6 metabolism